salinosporamide A biosynthesis in an organism or community that the file does not name
Subsystem of Cecum.out.p_ctg.gfa.seq.fa.len.linear.fa.bin.510 (ParkinsonLab/ChickenGIT_modeling), a genome-scale metabolic model of an organism or community that the file does not name. It holds 11 reactions and 2 genes.

- Phosphate + Adenosine <=> Ribose 1-phosphate + Adenine in the cytosol. Adenosine:phosphate alpha-D-ribosyltransferase (EC 2.4.2.1), encoded by sequence_1_320706_321410.
- Phosphate + Deoxyadenosine <=> Adenine + deoxyribose-1-phosphate in the cytosol. Deoxyadenosine:orthophosphate ribosyltransferase (EC 2.4.2.1), encoded by sequence_1_320706_321410.
- Phosphate + Deoxyguanosine <=> Guanine + deoxyribose-1-phosphate in the cytosol. Deoxyguanosine:orthophosphate ribosyltransferase (EC 2.4.2.2, 2.4.2.4), encoded by sequence_1_320706_321410 or sequence_2_20919_22118.
- Phosphate + Guanosine <=> Ribose 1-phosphate + Guanine in the cytosol. guanosine:phosphate alpha-D-ribosyltransferase (EC 2.4.2.1), encoded by sequence_1_320706_321410.
- Phosphate + Inosine <=> Ribose 1-phosphate + HYXN in the cytosol. inosine:phosphate alpha-D-ribosyltransferase (EC 2.4.2.1), encoded by sequence_1_320706_321410.
- Phosphate + Deoxyinosine <=> deoxyribose-1-phosphate + HYXN in the cytosol. Deoxyinosine:orthophosphate ribosyltransferase (EC 2.4.2.2, 2.4.2.4), encoded by sequence_1_320706_321410 or sequence_2_20919_22118.
- Phosphate + Deoxyuridine <=> Uracil + deoxyribose-1-phosphate in the cytosol. deoxyuridine:orthophosphate 2-deoxy-D-ribosyltransferase (EC 2.4.2.2, 2.4.2.4), encoded by sequence_1_320706_321410 or sequence_2_20919_22118.
- Phosphate + Nebularine <=> Ribose 1-phosphate + Purine in the cytosol. purine-nucleoside:phosphate ribosyltransferase (EC 2.4.2.1), encoded by sequence_1_320706_321410.
- Phosphate + N-Ribosylnicotinamide => H+ + Ribose 1-phosphate + Nicotinamide in the cytosol. N-Ribosylnicotinamide:orthophosphate ribosyltransferase (EC 2.4.2.1), encoded by sequence_1_320706_321410.
- Phosphate + Nicotinate D-ribonucleoside => H+ + Ribose 1-phosphate + Niacin in the cytosol. Nicotinate D-ribonucleoside:orthophosphate ribosyltransferase (EC 2.4.2.1), encoded by sequence_1_320706_321410.
- Phosphate + Xanthosine => Ribose 1-phosphate + XAN in the cytosol. Xanthosine:orthophosphate ribosyltransferase (EC 2.4.2.1), encoded by sequence_1_320706_321410.